120959.22 (emmamglass/ProbioticsAndWomensHealth): Carbon fixation pathways in prokaryotes
Organism: Mycobacterium kubicae
4 reactions and 6 genes.
The model file names no subsystems; reactions are grouped by the subsystem or pathway that their identifiers have in BiGG, VMH, KEGG or MetaCyc, so a group may be only a fragment of its pathway.
Identifiers like rca:Rcas_0910 are KEGG genes, often of other species, which seem to stand in for this genome's matching genes.

1. Succinyl-Coa:Malate Coa-Transferase (rxn00286_c), EC 2.8.3.-, 2.8.3.22
   L-Malate + Succinyl-CoA <=> Malyl-CoA + Succinate  (cytosol)
   Genes: rca:Rcas_0910

2. Propanoyl-Coa:Nadp+ 2-Oxidoreductase, Nucleus (rxn35427_c), EC 1.3.1.-, 1.3.1.84
   NADP + Propionyl-CoA <=> NADPH + H+ + Acrylyl-CoA  (cytosol)
   Genes: mbd:MEBOL_000911 or sur:STAUR_8160 or mit:OCO_38720

3. Mesaconyl-Coa C1,C4-Coa-Mutase (rxn16143_c), EC 2.8.3.-, 5.4.1.3
   Mesaconyl-CoA <=> (E)-3-carboxybut-2-enoyl-CoA  (cytosol)
   Genes: mkn:MKAN_06110

4. (3S)-citramalyl-CoA hydro-lyase (mesaconyl-C4-CoA-forming) (rxn16142_c), EC 4.2.1.153
   (E)-3-carboxybut-2-enoyl-CoA + H2O <=> L-Citramalyl-CoA  (cytosol)
   Genes: mva:Mvan_0531

Genes: rca:Rcas_0910, mbd:MEBOL_000911, sur:STAUR_8160, mit:OCO_38720, mva:Mvan_0531, mkn:MKAN_06110